One subsystem of Prokaryote_Universal (emmamglass/reconstructor), a genome-scale metabolic model of an organism or community that the file does not name: 5 reactions.
The model file names no subsystems; reactions are grouped by the subsystem or pathway that their identifiers have in BiGG, VMH, KEGG or MetaCyc, so a group may be only a fragment of its pathway.

1. RXN-9902
   O2 + 5-Chloro-3-methylcatechol → 2 H+ + 4-chloro-2-methyl-cis,cis-muconate  (cytosol)

2. RXN-9904
   4-chloro-2-methyl-cis,cis-muconate ⇌ Cl- + 2-methyl-trans-dienelactone  (cytosol)

3. rxn41868_c
   2-(2-chloro-4-methyl-5-oxofuran-2-yl)acetate ⇌ H+ + Cl- + 2-methyl-trans-dienelactone  (cytosol)

4. rxn45234_c
   2-(2-chloro-4-methyl-5-oxofuran-2-yl)acetate ⇌ H+ + Cl- + 2-methyl-cis-dienelactone  (cytosol)

5. RXN-9905
   H+ + 4-chloro-2-methyl-cis,cis-muconate ⇌ 2-(2-chloro-4-methyl-5-oxofuran-2-yl)acetate  (cytosol)

Subsystem: 5-chloro-3-methyl-catechol degradation